Path2Models BMID000000141964: Steroid biosynthesis
Organism: Cyanothece sp. (strain PCC 8802)
2 reactions and 2 genes.
The model assigns no subsystems; reactions are grouped by the KEGG pathway of their KEGG reaction, so a group may be only a fragment of its pathway. Arrows are two-way because the pipeline did not curate directions.

1. farnesyl-diphosphate:farnesyl-diphosphate farnesyltransferase (MNXR59177_i), EC 2.5.1.-, 2.5.1.103, 2.5.1.21, 2.5.1.96
   2 Farnesyl diphosphate <=> diphosphate(3-) + presqualene diphosphate  (intracellular)
   Genes: Cyan8802_0519 or MetaCyc_GJC3_522_MONOMER
   KEGG R00702

2. presqualene-diphosphate diphosphate-lyase (reducing, squalene-forming) (MNXR8602_i), EC 1.3.1.-, 1.3.1.96, 2.5.1.21
   H(+) + presqualene diphosphate + NADPH <=> diphosphate(3-) + squalene + NADP(+)  (intracellular)
   Genes: Cyan8802_0519 or MetaCyc_GJC3_522_MONOMER
   KEGG R02872